One subsystem of output_orthofinder_from_IAI1 (PaulineGHG/aucomana), a genome-scale metabolic model of an organism or community that the file does not name: 3 reactions and 4 genes.

1. GTP cyclohydrolase I
   GTP + H2O -> H+ + formate + 7,8-dihydroneopterin 3'-triphosphate  (cytosol)
   Genes: EcHS_A2287

2. bifunctioal dihydroneopterin aldolase; dihydroneopterin triphosphate 2'-epimerase
   D-erythro-7,8-dihydroneopterin -> 6-(hydroxymethyl)-7,8-dihydropterin + glycolaldehyde  (cytosol)
   Genes: (EcHS_A3236) or (EcHS_A2453)

3. 2-amino-4-hydroxy-6-hydroxymethyldihyropteridine pyrophosphokinase
   6-(hydroxymethyl)-7,8-dihydropterin + ATP -> H+ + (7,8-dihydropterin-6-yl)methyl diphosphate + AMP  (cytosol)
   Genes: EcHS_A0145

Genes: EcHS_A2287, EcHS_A3236, EcHS_A2453, EcHS_A0145

Subsystem: 6-hydroxymethyl-dihydropterin diphosphate biosynthesis I